Aminoacyl-tRNA biosynthesis in Streptococcus pneumoniae serotype 14 (strain INV200)
Subsystem of Path2Models BMID000000142308, a genome-scale metabolic model of Streptococcus pneumoniae serotype 14 (strain INV200). It holds 24 reactions and 26 genes.
The model assigns no subsystems; reactions are grouped by the KEGG pathway of their KEGG reaction, so a group may be only a fragment of its pathway. Arrows are two-way because the pipeline did not curate directions.

reaction | equation | compartment | EC | gene rule | PMID
10-Formyltetrahydrofolate:L-methionyl-tRNA N-formyltransferase | (6S)-5,6,7,8-tetrahydrofolate + N-formylmethionyl-tRNA(fMet) <=> 10-formyltetrahydrofolate(2-) + Met-tRNA(Met) | intracellular | 2.1.2.9 | SPNINV200_15580 | -
L-Methionine:tRNAMet ligase (AMP-forming) | H(+) + diphosphate(3-) + AMP + Met-tRNA(Met) <=> ATP + L-methionine zwitterion + tRNA(Met) | intracellular | 6.1.1.10 | SPNINV200_06970 or SPNINV200_11510 | -
L-Cysteine:tRNA(Cys) ligase (AMP-forming) | H(+) + ATP + L-cysteine zwitterion + tRNA(Cys) <=> diphosphate(3-) + AMP + L-cysteinyl-tRNA(Cys) | intracellular | 6.1.1.16 | SPNINV200_05230 | -
L-Isoleucine:tRNA(Ile) ligase (AMP-forming) | H(+) + diphosphate(3-) + AMP + L-isoleucyl-tRNA(Ile) <=> L-isoleucine zwitterion + ATP + tRNA(Ile) | intracellular | 6.1.1.5 | SPNINV200_14830 | -
L-Asparagine:tRNA(Asn) ligase (AMP-forming) | H(+) + diphosphate(3-) + AMP + Asn-tRNA(Asn) <=> L-asparagine zwitterion + ATP + tRNA(Asn) | intracellular | 6.1.1.22 | SPNINV200_13790 | -
L-Histidine:tRNA(His) ligase (AMP-forming) | H(+) + diphosphate(3-) + AMP + L-histidyl-tRNA(His) <=> L-histidine zwitterion + ATP + tRNA(His) | intracellular | 6.1.1.21 | SPNINV200_19340 | -
L-Phenylalanine:tRNA(Ala) ligase (AMP-forming) | H(+) + diphosphate(3-) + AMP + L-phenylalanyl-tRNA(Phe) <=> ATP + tRNA(Phe) + L-phenylalanine | intracellular | 6.1.1.20 | SPNINV200_05120 or SPNINV200_05140 | -
L-Arginine:tRNA(Arg) ligase (AMP-forming) | 2 H(+) + diphosphate(3-) + AMP + Arg-tRNA(Arg) <=> ATP + L-argininium(1+) + tRNA(Arg) | intracellular | 6.1.1.19 | SPNINV200_18910 | -
glycine:tRNA(Gly) ligase (AMP-forming) | H(+) + diphosphate(3-) + AMP + glycyl-tRNA(Gly) <=> glycine + ATP + tRNA(Gly) | intracellular | 6.1.1.14 | SPNINV200_13180 or SPNINV200_13190 | -
L-Aspartate:tRNA(Asp) ligase (AMP-forming) | ATP + L-aspartate(1-) + tRNA(Asp) <=> diphosphate(3-) + AMP + L-aspartyl-tRNA(Asn) | intracellular | 6.1.1.12, 6.1.1.23 | SPNINV200_19250 | -
Asp-tRNA(Asn):L-glutamine amido-ligase (ADP-forming) | H2O + ATP + L-glutamine zwitterion + L-aspartyl-tRNA(Asn) <=> 2 H(+) + ADP + L-glutamate + Asn-tRNA(Asn) + phosphate | intracellular | 6.3.5.6 | SPNINV200_03950 or SPNINV200_03960 or SPNINV200_03970 | -
Glu-tRNA(Gln):L-glutamine amido-ligase(ADP-forming) | H2O + ATP + L-glutamine zwitterion + L-glutamyl-tRNA(Glu) <=> 2 H(+) + ADP + L-glutamate + Gln-tRNA(Gln) + phosphate | intracellular | 6.3.5.7 | SPNINV200_03950 or SPNINV200_03960 or SPNINV200_03970 | -
L-Glutamate:tRNA(Gln) ligase (AMP-forming) | H(+) + ATP + tRNA(Gln) + L-glutamate <=> diphosphate(3-) + AMP + L-glutamyl-tRNA(Glu) | intracellular | 6.1.1.24 | SPNINV200_18830 | -
L-glutamate:tRNA(Glu) ligase (AMP-forming) | ATP + L-glutamate + tRNA(Glu) <=> diphosphate(3-) + AMP + L-glutamyl-tRNA(Glu) | intracellular | 6.1.1.17, 6.1.1.24 | SPNINV200_18830 | -
L-Serine:tRNA(Ser) ligase (AMP-forming) | H(+) + diphosphate(3-) + AMP + L-seryl-tRNA(Ser) <=> ATP + L-serine + tRNA(Ser) | intracellular | 6.1.1.11 | SPNINV200_03730 | -
L-serine:tRNASec ligase (AMP-forming) | H(+) + ATP + L-serine + tRNA(Sec) <=> diphosphate(3-) + AMP + L-seryl-tRNA(Sec) | intracellular | 6.1.1.11 | SPNINV200_03730 | -
L-Valine:tRNAVal ligase (AMP-forming) | H(+) + diphosphate(3-) + AMP + L-valyl-tRNA(Val) <=> L-valine zwitterion + ATP + tRNA(Val) | intracellular | 6.1.1.9 | SPNINV200_05020 | -
L-Alanine:tRNA(Ala) ligase (AMP-forming) | H(+) + diphosphate(3-) + AMP + Ala-tRNA(Ala) <=> ATP + L-alanine zwitterion + tRNA(Ala) | intracellular | 6.1.1.7 | SPNINV200_12280 | -
L-Lysine:tRNALys ligase (AMP-forming) | H(+) + ATP + L-lysinium(1+) + MNXM95609 <=> diphosphate(3-) + AMP + L-lysyl-tRNA(Lys) | intracellular | 6.1.1.6 | SPNINV200_06290 | -
L-Leucine:tRNA(Leu) ligase (AMP-forming) | H(+) + diphosphate(3-) + AMP + Leu-tRNA(Leu) <=> L-leucine zwitterion + ATP + tRNA(Leu) | intracellular | 6.1.1.4 | SPNINV200_02370 | -
L-Threonine:tRNA(Thr) ligase (AMP-forming) | H(+) + diphosphate(3-) + AMP + L-threonyl-tRNA(Thr) <=> L-threonine zwitterion + ATP + tRNA(Thr) | intracellular | 6.1.1.3 | SPNINV200_14550 | -
L-Tryptophan -tRNA(Trp) ligase (AMP-forming) | H(+) + diphosphate(3-) + AMP + L-tryptophyl-tRNA(Trp) <=> ATP + tRNA(Trp) + L-tryptophan zwitterion | intracellular | 6.1.1.2 | SPNINV200_20380 | -
L-Tyrosine:tRNA(Tyr) ligase (AMP-forming) | H(+) + diphosphate(3-) + AMP + L-tyrosyl-tRNA(Tyr) <=> ATP + L-tyrosine zwitterion + tRNA(Tyr) | intracellular | 6.1.1.1 | SPNINV200_19110 | -
L-proline:tRNA(Pro) ligase (AMP-forming) | H(+) + diphosphate(3-) + AMP + L-prolyl-tRNA(Pro) <=> L-proline + ATP + tRNA(Pro) | intracellular | 6.1.1.15 | SPNINV200_02450 | -